Transport in Saccharomyces cerevisiae S288C (part 22 of 40)
Subsystem of modelSCE_Inulinase (edkerk/pcSecYeastSpecies), a genome-scale metabolic model of Saccharomyces cerevisiae S288C. It holds 9745 reactions and 290 genes.
The model file names no subsystems; reactions are grouped by the subsystem or pathway that their identifiers have in BiGG, VMH, KEGG or MetaCyc, so a group may be only a fragment of its pathway.

5311. r_1260_2_fwd_complex_formation
   YHL016C_folding [cell envelope] -> r_1260_2_fwd_complex [cytoplasm]

5312. r_1260_2_rvs_complex_formation
   YHL016C_folding [cell envelope] -> r_1260_2_rvs_complex [cytoplasm]

5313. r_1273_fwd_complex_formation
   YHL016C_folding [cell envelope] -> r_1273_fwd_complex [cytoplasm]

5314. r_1273_rvs_complex_formation
   YHL016C_folding [cell envelope] -> r_1273_rvs_complex [cytoplasm]

5315. Importing YHL018W into m
   YHL018W_peptide [cytoplasm] -> YHL018W_peptide [mitochondrion]

5316. export YHL018W subunit from m
   YHL018W_subunit [mitochondrion] -> YHL018W_subunit [cytoplasm]

5317. YHL036W_Post_translation_PSTA_sec_BIP_NEFS_complex
   14 H2O [cytoplasm] + 14 ATP [cytoplasm] + YHL036W_translocate_3 [cytoplasm] -> 14 H+ [cytoplasm] + 14 phosphate [cytoplasm] + 14 ADP [cytoplasm] + YHL036W [endoplasmic reticulum]

5318. YHL036W_Survaliancecplx formation of misfoled protein_Yos9p_Hrd1p_Hrd3p
   8 Ubiquitin_for_Transfer [cytoplasm] + YHL036W_misf_G5 [endoplasmic reticulum] -> 8 Ubiquitin [cytoplasm] + YHL036W_misf_G6 [cytoplasm]

5319. YHL036W_COPII_common_ERGLA_Sec12p_Sar1p_Sec23p_Sec24p_Erv29p COPII formation
   YHL036W_COP_coated [endoplasmic reticulum] -> YHL036W_COP_coated [cytoplasm]

5320. YHL036W_COPII_common_ERGLA_Ypt1p_Uso1p_bug1p_Bet3p_Bet5p_Trs20p_Trs23p_Trs31p_Trs33p COPII fusion
   H2O [cytoplasm] + GTP [cytoplasm] + YHL036W_COP_coated [cytoplasm] -> H+ [cytoplasm] + phosphate [cytoplasm] + GDP [cytoplasm] + YHL036W [Golgi]

5321. YHL036W mature LDSV Arf1p Sec3p Sec5p Sec6p Sec8p Sec10p Sec15p Exo70p Exo84p Sec4p Chc1p Clc1p
   H2O [cytoplasm] + GTP [cytoplasm] + YHL036W_mature [Golgi] -> H+ [cytoplasm] + phosphate [cytoplasm] + GDP [cytoplasm] + YHL036W_folding [cell envelope]

5322. r_1214_6_fwd_complex_formation
   YHL036W_folding [cell envelope] -> r_1214_6_fwd_complex [cytoplasm]

5323. r_1214_6_rvs_complex_formation
   YHL036W_folding [cell envelope] -> r_1214_6_rvs_complex [cytoplasm]

5324. Importing YHR001W_A into m
   YHR001W_A_peptide [cytoplasm] -> YHR001W_A_peptide [mitochondrion]

5325. export YHR001W_A subunit from m
   YHR001W_A_subunit [mitochondrion] -> YHR001W_A_subunit [cytoplasm]

5326. Importing YHR002W into m
   YHR002W_peptide [cytoplasm] -> YHR002W_peptide [mitochondrion]

5327. export YHR002W subunit from m
   YHR002W_subunit [mitochondrion] -> YHR002W_subunit [cytoplasm]

5328. YHR007C_Post_translation_PSTA_sec_BIP_NEFS_complex
   13 H2O [cytoplasm] + 13 ATP [cytoplasm] + YHR007C_translocate_3 [cytoplasm] -> 13 H+ [cytoplasm] + 13 phosphate [cytoplasm] + 13 ADP [cytoplasm] + YHR007C [endoplasmic reticulum]

5329. YHR007C_Survaliancecplx formation of misfoled protein_Yos9p_Hrd1p_Hrd3p
   8 Ubiquitin_for_Transfer [cytoplasm] + YHR007C_misf_G5 [endoplasmic reticulum] -> 8 Ubiquitin [cytoplasm] + YHR007C_misf_G6 [cytoplasm]

5330. YHR007C_COPII_common_ERGLA_Sec12p_Sar1p_Sec23p_Sec24p_Erv29p COPII formation
   YHR007C_COP_coated [endoplasmic reticulum] -> YHR007C_COP_coated [cytoplasm]

5331. YHR007C_COPII_common_ERGLA_Ypt1p_Uso1p_bug1p_Bet3p_Bet5p_Trs20p_Trs23p_Trs31p_Trs33p COPII fusion
   H2O [cytoplasm] + GTP [cytoplasm] + YHR007C_COP_coated [cytoplasm] -> H+ [cytoplasm] + phosphate [cytoplasm] + GDP [cytoplasm] + YHR007C [Golgi]

5332. YHR007C mature LDSV Arf1p Sec3p Sec5p Sec6p Sec8p Sec10p Sec15p Exo70p Exo84p Sec4p Chc1p Clc1p
   H2O [cytoplasm] + GTP [cytoplasm] + YHR007C_mature [Golgi] -> H+ [cytoplasm] + phosphate [cytoplasm] + GDP [cytoplasm] + YHR007C_folding [cell envelope]

5333. r_0317_complex_formation
   YHR007C_folding [cell envelope] + YHR042W_folding [cell envelope] -> r_0317_complex [cytoplasm]

5334. Importing YHR008C into m
   YHR008C_peptide [cytoplasm] -> YHR008C_peptide [mitochondrion]

5335. export YHR008C subunit from m
   YHR008C_subunit [mitochondrion] -> YHR008C_subunit [cytoplasm]

5336. Importing YHR011W into m
   YHR011W_peptide [cytoplasm] -> YHR011W_peptide [mitochondrion]

5337. export YHR011W subunit from m
   YHR011W_subunit [mitochondrion] -> YHR011W_subunit [cytoplasm]

5338. Importing YHR037W into m
   YHR037W_peptide [cytoplasm] -> YHR037W_peptide [mitochondrion]

5339. export YHR037W subunit from m
   YHR037W_subunit [mitochondrion] -> YHR037W_subunit [cytoplasm]

5340. YHR039C_A_Post_translation_PSTA_sec_BIP_NEFS_complex
   3 H2O [cytoplasm] + 3 ATP [cytoplasm] + YHR039C_A_translocate_3 [cytoplasm] -> 3 H+ [cytoplasm] + 3 phosphate [cytoplasm] + 3 ADP [cytoplasm] + YHR039C_A [endoplasmic reticulum]

5341. YHR039C_A_Survaliancecplx formation of misfoled protein_Yos9p_Hrd1p_Hrd3p
   8 Ubiquitin_for_Transfer [cytoplasm] + YHR039C_A_misf_G5 [endoplasmic reticulum] -> 8 Ubiquitin [cytoplasm] + YHR039C_A_misf_G6 [cytoplasm]

5342. YHR039C_A_COPII_common_ERGLA_Sec12p_Sar1p_Sec23p_Sec24p_Erv29p COPII formation
   YHR039C_A_COP_coated [endoplasmic reticulum] -> YHR039C_A_COP_coated [cytoplasm]

5343. YHR039C_A_COPII_common_ERGLA_Ypt1p_Uso1p_bug1p_Bet3p_Bet5p_Trs20p_Trs23p_Trs31p_Trs33p COPII fusion
   H2O [cytoplasm] + GTP [cytoplasm] + YHR039C_A_COP_coated [cytoplasm] -> H+ [cytoplasm] + phosphate [cytoplasm] + GDP [cytoplasm] + YHR039C_A [Golgi]

5344. YHR039C A mature CPYI Gga1p Gga2p Arf1p Apl4p Apl2p Apm1p Aps1p Chc1p Clc1p Pep12p Vps45p Vps5p Swa2p
   4 H2O [cytoplasm] + 4 GTP [cytoplasm] + YHR039C_A_mature [Golgi] -> 4 H+ [cytoplasm] + 4 phosphate [cytoplasm] + 4 GDP [cytoplasm] + YHR039C_A_mature_CPY_G1 [vacuole]

5345. YHR039C A mature CPYII Vps4p Vps27p Apl6p Aps3p Apm3p Apl5p Vam3p
   H2O [cytoplasm] + ATP [cytoplasm] + YHR039C_A_mature_CPY_G1 [vacuole] -> H+ [cytoplasm] + phosphate [cytoplasm] + ADP [cytoplasm] + YHR039C_A_folding [vacuole]

5346. YHR042W Signal peptidase
   H2O [cytoplasm] + YHR042W_translocate_3 [cytoplasm] -> YHR042W [endoplasmic reticulum] + YHR042W_sp [endoplasmic reticulum]

5347. YHR042W_export sp to cytosol
   YHR042W_sp [endoplasmic reticulum] -> YHR042W_sp [cytoplasm]

5348. YHR042W_Survaliancecplx formation of misfoled protein_Yos9p_Hrd1p_Hrd3p
   8 Ubiquitin_for_Transfer [cytoplasm] + YHR042W_misf_G5 [endoplasmic reticulum] -> 8 Ubiquitin [cytoplasm] + YHR042W_misf_G6 [cytoplasm]

5349. YHR042W_COPII_common_ERGLA_Sec12p_Sar1p_Sec23p_Sec24p_Erv29p COPII formation
   YHR042W_COP_coated [endoplasmic reticulum] -> YHR042W_COP_coated [cytoplasm]

5350. YHR042W_COPII_common_ERGLA_Ypt1p_Uso1p_bug1p_Bet3p_Bet5p_Trs20p_Trs23p_Trs31p_Trs33p COPII fusion
   H2O [cytoplasm] + GTP [cytoplasm] + YHR042W_COP_coated [cytoplasm] -> H+ [cytoplasm] + phosphate [cytoplasm] + GDP [cytoplasm] + YHR042W [Golgi]

5351. YHR042W mature LDSV Arf1p Sec3p Sec5p Sec6p Sec8p Sec10p Sec15p Exo70p Exo84p Sec4p Chc1p Clc1p
   H2O [cytoplasm] + GTP [cytoplasm] + YHR042W_mature [Golgi] -> H+ [cytoplasm] + phosphate [cytoplasm] + GDP [cytoplasm] + YHR042W_folding [cell envelope]

5352. Importing YHR043C into n
   YHR043C_peptide [cytoplasm] -> YHR043C_peptide [nucleus]

5353. export YHR043C subunit from n
   YHR043C_subunit [nucleus] -> YHR043C_subunit [cytoplasm]

5354. Importing YHR051W into m
   YHR051W_peptide [cytoplasm] -> YHR051W_peptide [mitochondrion]

5355. export YHR051W subunit from m
   YHR051W_subunit [mitochondrion] -> YHR051W_subunit [cytoplasm]

5356. Importing YHR067W into m
   YHR067W_peptide [cytoplasm] -> YHR067W_peptide [mitochondrion]

5357. export YHR067W subunit from m
   YHR067W_subunit [mitochondrion] -> YHR067W_subunit [cytoplasm]

5358. YHR072W_Post_translation_PSTA_sec_BIP_NEFS_complex
   18 H2O [cytoplasm] + 18 ATP [cytoplasm] + YHR072W_translocate_3 [cytoplasm] -> 18 H+ [cytoplasm] + 18 phosphate [cytoplasm] + 18 ADP [cytoplasm] + YHR072W [endoplasmic reticulum]

5359. YHR072W_Survaliancecplx formation of misfoled protein_Yos9p_Hrd1p_Hrd3p
   8 Ubiquitin_for_Transfer [cytoplasm] + YHR072W_misf_G5 [endoplasmic reticulum] -> 8 Ubiquitin [cytoplasm] + YHR072W_misf_G6 [cytoplasm]

5360. YHR072W_COPII_common_ERGLA_Sec12p_Sar1p_Sec23p_Sec24p_Erv29p COPII formation
   YHR072W_COP_coated [endoplasmic reticulum] -> YHR072W_COP_coated [cytoplasm]

5361. YHR072W_COPII_common_ERGLA_Ypt1p_Uso1p_bug1p_Bet3p_Bet5p_Trs20p_Trs23p_Trs31p_Trs33p COPII fusion
   H2O [cytoplasm] + GTP [cytoplasm] + YHR072W_COP_coated [cytoplasm] -> H+ [cytoplasm] + phosphate [cytoplasm] + GDP [cytoplasm] + YHR072W [Golgi]

5362. YHR072W mature GLER COPI formation Arf1p Gea1p Gea2p Rer1p Erd2p Cop1p Sec26p Sec27p Sec21p Ret2p Sec28p Ret3p
   2 H2O [cytoplasm] + 2 GTP [cytoplasm] + YHR072W_mature [Golgi] -> 2 H+ [cytoplasm] + 2 phosphate [cytoplasm] + 2 GDP [cytoplasm] + YHR072W_mature_COPI_G1 [cytoplasm]

5363. YHR072W mature GLER COPI uncoating and fission Rer1p Ret2p Cop1p Sec27p Sec21p Bet1p
   YHR072W_mature_COPI_G1 [cytoplasm] -> YHR072W_mature [endoplasmic reticulum]

5364. Importing YHR074W into n
   YHR074W_peptide [cytoplasm] -> YHR074W_peptide [nucleus]

5365. export YHR074W subunit from n
   YHR074W_subunit [nucleus] -> YHR074W_subunit [cytoplasm]

5366. YHR079C Signal peptidase
   H2O [cytoplasm] + YHR079C_translocate_3 [cytoplasm] -> YHR079C [endoplasmic reticulum] + YHR079C_sp [endoplasmic reticulum]

5367. YHR079C_export sp to cytosol
   YHR079C_sp [endoplasmic reticulum] -> YHR079C_sp [cytoplasm]

5368. YHR079C M9 ERADM sec Sbh1p Sss1p Ssh1p Cdc48p Ubx2p Ufd1p Npl4p complex
   8 Ubiquitin_for_Transfer [cytoplasm] + YHR079C_M9_misf_G5 [endoplasmic reticulum] -> 8 Ubiquitin [cytoplasm] + YHR079C_M9_misf_G6 [cytoplasm]

5369. YHR079C M9 ERAD sec Dsk2p Rad23p Png1p Uba1p complex
   YHR079C_M9_misf_G6 [cytoplasm] -> 8 N-acetyl-alpha-D-glucosamine 1-phosphate [cytoplasm] + 28 D-mannose [endoplasmic reticulum] + YHR079C_misfolding [cytoplasm]

5370. YHR079C_M8_COPII_common_ERGLA_Sec12p_Sar1p_Sec23p_Sec24p_Erv29p COPII formation
   YHR079C_M8_COP_coated [endoplasmic reticulum] -> YHR079C_M8_COP_coated [cytoplasm]

5371. YHR079C_M8_COPII_common_ERGLA_Ypt1p_Uso1p_bug1p_Bet3p_Bet5p_Trs20p_Trs23p_Trs31p_Trs33p COPII fusion
   H2O [cytoplasm] + GTP [cytoplasm] + YHR079C_M8_COP_coated [cytoplasm] -> H+ [cytoplasm] + phosphate [cytoplasm] + GDP [cytoplasm] + YHR079C_M8 [Golgi]

5372. YHR079C M8 GNG G4 mature GLER COPI formation Arf1p Gea1p Gea2p Rer1p Erd2p Cop1p Sec26p Sec27p Sec21p Ret2p Sec28p Ret3p
   2 H2O [cytoplasm] + 2 GTP [cytoplasm] + YHR079C_M8_GNG_G4_mature [Golgi] -> 2 H+ [cytoplasm] + 2 phosphate [cytoplasm] + 2 GDP [cytoplasm] + YHR079C_M8_GNG_G4_mature_COPI_G1 [cytoplasm]

5373. YHR079C M8 GNG G4 mature GLER COPI uncoating and fission Rer1p Ret2p Cop1p Sec27p Sec21p Bet1p
   YHR079C_M8_GNG_G4_mature_COPI_G1 [cytoplasm] -> YHR079C_mature [endoplasmic reticulum]

5374. YHR079C_M8_GNG_G4_mature_GLER3_final demand
   YHR079C_mature [endoplasmic reticulum] -> YHR079C_folding [endoplasmic reticulum membrane]

5375. r_4699_complex_formation
   2 YCL043C_folding [endoplasmic reticulum] + YML130C_folding [endoplasmic reticulum membrane] + 2 YHR079C_folding [endoplasmic reticulum membrane] -> r_4699_complex [cytoplasm]

5376. Importing YHR091C into m
   YHR091C_peptide [cytoplasm] -> YHR091C_peptide [mitochondrion]

5377. export YHR091C subunit from m
   YHR091C_subunit [mitochondrion] -> YHR091C_subunit [cytoplasm]

5378. YHR092C_Post_translation_PSTA_sec_BIP_NEFS_complex
   14 H2O [cytoplasm] + 14 ATP [cytoplasm] + YHR092C_translocate_3 [cytoplasm] -> 14 H+ [cytoplasm] + 14 phosphate [cytoplasm] + 14 ADP [cytoplasm] + YHR092C [endoplasmic reticulum]

5379. YHR092C_M9_Survaliancecplx formation of misfoled protein_Yos9p_Hrd1p_Hrd3p
   8 Ubiquitin_for_Transfer [cytoplasm] + YHR092C_M9_misf_G5 [endoplasmic reticulum] -> 8 Ubiquitin [cytoplasm] + YHR092C_M9_misf_G6 [cytoplasm]

5380. YHR092C M9 ERAD sec Dsk2p Rad23p Png1p Uba1p complex
   YHR092C_M9_misf_G6 [cytoplasm] -> 2 N-acetyl-alpha-D-glucosamine 1-phosphate [cytoplasm] + 7 D-mannose [endoplasmic reticulum] + YHR092C_misfolding [cytoplasm]

5381. YHR092C_M8_COPII_common_ERGLA_Sec12p_Sar1p_Sec23p_Sec24p_Erv29p COPII formation
   YHR092C_M8_COP_coated [endoplasmic reticulum] -> YHR092C_M8_COP_coated [cytoplasm]

5382. YHR092C_M8_COPII_common_ERGLA_Ypt1p_Uso1p_bug1p_Bet3p_Bet5p_Trs20p_Trs23p_Trs31p_Trs33p COPII fusion
   H2O [cytoplasm] + GTP [cytoplasm] + YHR092C_M8_COP_coated [cytoplasm] -> H+ [cytoplasm] + phosphate [cytoplasm] + GDP [cytoplasm] + YHR092C_M8 [Golgi]

5383. YHR092C M8 GNG G4 mature LDSV Arf1p Sec3p Sec5p Sec6p Sec8p Sec10p Sec15p Exo70p Exo84p Sec4p Chc1p Clc1p
   H2O [cytoplasm] + GTP [cytoplasm] + YHR092C_M8_GNG_G4_mature [Golgi] -> H+ [cytoplasm] + phosphate [cytoplasm] + GDP [cytoplasm] + YHR092C_folding [cell envelope]

5384. r_1134_7_complex_formation
   YHR092C_folding [cell envelope] -> r_1134_7_complex [cytoplasm]

5385. r_1139_7_complex_formation
   YHR092C_folding [cell envelope] -> r_1139_7_complex [cytoplasm]

5386. r_1166_9_complex_formation
   YHR092C_folding [cell envelope] -> r_1166_9_complex [cytoplasm]

5387. r_1707_2_fwd_complex_formation
   YHR092C_folding [cell envelope] -> r_1707_2_fwd_complex [cytoplasm]

5388. r_1707_2_rvs_complex_formation
   YHR092C_folding [cell envelope] -> r_1707_2_rvs_complex [cytoplasm]

5389. r_1719_fwd_complex_formation
   YHR092C_folding [cell envelope] -> r_1719_fwd_complex [cytoplasm]

5390. r_1719_rvs_complex_formation
   YHR092C_folding [cell envelope] -> r_1719_rvs_complex [cytoplasm]

5391. r_1877_2_fwd_complex_formation
   YHR092C_folding [cell envelope] -> r_1877_2_fwd_complex [cytoplasm]

5392. r_1877_2_rvs_complex_formation
   YHR092C_folding [cell envelope] -> r_1877_2_rvs_complex [cytoplasm]

5393. r_1910_7_fwd_complex_formation
   YHR092C_folding [cell envelope] -> r_1910_7_fwd_complex [cytoplasm]

5394. r_1910_7_rvs_complex_formation
   YHR092C_folding [cell envelope] -> r_1910_7_rvs_complex [cytoplasm]

5395. r_2041_2_complex_formation
   YHR092C_folding [cell envelope] -> r_2041_2_complex [cytoplasm]

5396. r_4395_7_fwd_complex_formation
   YHR092C_folding [cell envelope] -> r_4395_7_fwd_complex [cytoplasm]

5397. r_4395_7_rvs_complex_formation
   YHR092C_folding [cell envelope] -> r_4395_7_rvs_complex [cytoplasm]

5398. r_4468_2_fwd_complex_formation
   YHR092C_folding [cell envelope] -> r_4468_2_fwd_complex [cytoplasm]

5399. r_4468_2_rvs_complex_formation
   YHR092C_folding [cell envelope] -> r_4468_2_rvs_complex [cytoplasm]

5400. YHR094C_Post_translation_PSTA_sec_BIP_NEFS_complex
   14 H2O [cytoplasm] + 14 ATP [cytoplasm] + YHR094C_translocate_3 [cytoplasm] -> 14 H+ [cytoplasm] + 14 phosphate [cytoplasm] + 14 ADP [cytoplasm] + YHR094C [endoplasmic reticulum]

5401. YHR094C_M9_Survaliancecplx formation of misfoled protein_Yos9p_Hrd1p_Hrd3p
   8 Ubiquitin_for_Transfer [cytoplasm] + YHR094C_M9_misf_G5 [endoplasmic reticulum] -> 8 Ubiquitin [cytoplasm] + YHR094C_M9_misf_G6 [cytoplasm]

5402. YHR094C M9 ERAD sec Dsk2p Rad23p Png1p Uba1p complex
   YHR094C_M9_misf_G6 [cytoplasm] -> 2 N-acetyl-alpha-D-glucosamine 1-phosphate [cytoplasm] + 7 D-mannose [endoplasmic reticulum] + YHR094C_misfolding [cytoplasm]

5403. YHR094C_M8_COPII_common_ERGLA_Sec12p_Sar1p_Sec23p_Sec24p_Erv29p COPII formation
   YHR094C_M8_COP_coated [endoplasmic reticulum] -> YHR094C_M8_COP_coated [cytoplasm]

5404. YHR094C_M8_COPII_common_ERGLA_Ypt1p_Uso1p_bug1p_Bet3p_Bet5p_Trs20p_Trs23p_Trs31p_Trs33p COPII fusion
   H2O [cytoplasm] + GTP [cytoplasm] + YHR094C_M8_COP_coated [cytoplasm] -> H+ [cytoplasm] + phosphate [cytoplasm] + GDP [cytoplasm] + YHR094C_M8 [Golgi]

5405. YHR094C M8 GNG G4 mature LDSV Arf1p Sec3p Sec5p Sec6p Sec8p Sec10p Sec15p Exo70p Exo84p Sec4p Chc1p Clc1p
   H2O [cytoplasm] + GTP [cytoplasm] + YHR094C_M8_GNG_G4_mature [Golgi] -> H+ [cytoplasm] + phosphate [cytoplasm] + GDP [cytoplasm] + YHR094C_folding [cell envelope]

5406. r_1134_8_complex_formation
   YHR094C_folding [cell envelope] -> r_1134_8_complex [cytoplasm]

5407. r_1139_8_complex_formation
   YHR094C_folding [cell envelope] -> r_1139_8_complex [cytoplasm]

5408. r_1166_10_complex_formation
   YHR094C_folding [cell envelope] -> r_1166_10_complex [cytoplasm]

5409. r_1910_8_fwd_complex_formation
   YHR094C_folding [cell envelope] -> r_1910_8_fwd_complex [cytoplasm]

5410. r_1910_8_rvs_complex_formation
   YHR094C_folding [cell envelope] -> r_1910_8_rvs_complex [cytoplasm]

5411. r_4395_8_fwd_complex_formation
   YHR094C_folding [cell envelope] -> r_4395_8_fwd_complex [cytoplasm]

5412. r_4395_8_rvs_complex_formation
   YHR094C_folding [cell envelope] -> r_4395_8_rvs_complex [cytoplasm]

5413. YHR096C_Post_translation_PSTA_sec_BIP_NEFS_complex
   15 H2O [cytoplasm] + 15 ATP [cytoplasm] + YHR096C_translocate_3 [cytoplasm] -> 15 H+ [cytoplasm] + 15 phosphate [cytoplasm] + 15 ADP [cytoplasm] + YHR096C [endoplasmic reticulum]

5414. YHR096C_M9_Survaliancecplx formation of misfoled protein_Yos9p_Hrd1p_Hrd3p
   8 Ubiquitin_for_Transfer [cytoplasm] + YHR096C_M9_misf_G5 [endoplasmic reticulum] -> 8 Ubiquitin [cytoplasm] + YHR096C_M9_misf_G6 [cytoplasm]

5415. YHR096C M9 ERAD sec Dsk2p Rad23p Png1p Uba1p complex
   YHR096C_M9_misf_G6 [cytoplasm] -> 4 N-acetyl-alpha-D-glucosamine 1-phosphate [cytoplasm] + 14 D-mannose [endoplasmic reticulum] + YHR096C_misfolding [cytoplasm]

5416. YHR096C_M8_COPII_common_ERGLA_Sec12p_Sar1p_Sec23p_Sec24p_Erv29p COPII formation
   YHR096C_M8_COP_coated [endoplasmic reticulum] -> YHR096C_M8_COP_coated [cytoplasm]

5417. YHR096C_M8_COPII_common_ERGLA_Ypt1p_Uso1p_bug1p_Bet3p_Bet5p_Trs20p_Trs23p_Trs31p_Trs33p COPII fusion
   H2O [cytoplasm] + GTP [cytoplasm] + YHR096C_M8_COP_coated [cytoplasm] -> H+ [cytoplasm] + phosphate [cytoplasm] + GDP [cytoplasm] + YHR096C_M8 [Golgi]

5418. YHR096C M8 GNG G4 mature LDSV Arf1p Sec3p Sec5p Sec6p Sec8p Sec10p Sec15p Exo70p Exo84p Sec4p Chc1p Clc1p
   H2O [cytoplasm] + GTP [cytoplasm] + YHR096C_M8_GNG_G4_mature [Golgi] -> H+ [cytoplasm] + phosphate [cytoplasm] + GDP [cytoplasm] + YHR096C_folding [cell envelope]

5419. r_1134_9_complex_formation
   YHR096C_folding [cell envelope] -> r_1134_9_complex [cytoplasm]

5420. r_1139_9_complex_formation
   YHR096C_folding [cell envelope] -> r_1139_9_complex [cytoplasm]

5421. r_1166_11_complex_formation
   YHR096C_folding [cell envelope] -> r_1166_11_complex [cytoplasm]

5422. r_1910_9_fwd_complex_formation
   YHR096C_folding [cell envelope] -> r_1910_9_fwd_complex [cytoplasm]

5423. r_1910_9_rvs_complex_formation
   YHR096C_folding [cell envelope] -> r_1910_9_rvs_complex [cytoplasm]

5424. r_4395_9_fwd_complex_formation
   YHR096C_folding [cell envelope] -> r_4395_9_fwd_complex [cytoplasm]

5425. r_4395_9_rvs_complex_formation
   YHR096C_folding [cell envelope] -> r_4395_9_rvs_complex [cytoplasm]

5426. Importing YHR100C into m
   YHR100C_peptide [cytoplasm] -> YHR100C_peptide [mitochondrion]

5427. export YHR100C subunit from m
   YHR100C_subunit [mitochondrion] -> YHR100C_subunit [cytoplasm]

5428. YHR106W_Post_translation_PSTA_sec_BIP_NEFS_complex
   9 H2O [cytoplasm] + 9 ATP [cytoplasm] + YHR106W_translocate_3 [cytoplasm] -> 9 H+ [cytoplasm] + 9 phosphate [cytoplasm] + 9 ADP [cytoplasm] + YHR106W [endoplasmic reticulum]

5429. YHR106W_DSB_Survaliancecplx formation of misfoled protein_Yos9p_Hrd1p_Hrd3p
   8 Ubiquitin_for_Transfer [cytoplasm] + YHR106W_DSB_misf_G5 [endoplasmic reticulum] -> 8 Ubiquitin [cytoplasm] + YHR106W_DSB_misf_G6 [cytoplasm]

5430. YHR106W_DSB_COPII_common_ERGLA_Sec12p_Sar1p_Sec23p_Sec24p_Erv29p COPII formation
   YHR106W_DSB_COP_coated [endoplasmic reticulum] -> YHR106W_DSB_COP_coated [cytoplasm]

5431. YHR106W_DSB_COPII_common_ERGLA_Ypt1p_Uso1p_bug1p_Bet3p_Bet5p_Trs20p_Trs23p_Trs31p_Trs33p COPII fusion
   H2O [cytoplasm] + GTP [cytoplasm] + YHR106W_DSB_COP_coated [cytoplasm] -> H+ [cytoplasm] + phosphate [cytoplasm] + GDP [cytoplasm] + YHR106W_DSB [Golgi]

5432. YHR106W DSB mature transportFromGolgiToOthercompartment
   YHR106W_DSB_mature [Golgi] -> YHR106W_folding [mitochondrion]

5433. Importing YHR119W into n
   YHR119W_peptide [cytoplasm] -> YHR119W_peptide [nucleus]

5434. export YHR119W subunit from n
   YHR119W_subunit [nucleus] -> YHR119W_subunit [cytoplasm]

5435. YHR123W_Post_translation_PSTA_sec_BIP_NEFS_complex
   10 H2O [cytoplasm] + 10 ATP [cytoplasm] + YHR123W_translocate_3 [cytoplasm] -> 10 H+ [cytoplasm] + 10 phosphate [cytoplasm] + 10 ADP [cytoplasm] + YHR123W [endoplasmic reticulum]

5436. YHR123W_Survaliancecplx formation of misfoled protein_Yos9p_Hrd1p_Hrd3p
   8 Ubiquitin_for_Transfer [cytoplasm] + YHR123W_misf_G5 [endoplasmic reticulum] -> 8 Ubiquitin [cytoplasm] + YHR123W_misf_G6 [cytoplasm]

5437. YHR123W_COPII_common_ERGLA_Sec12p_Sar1p_Sec23p_Sec24p_Erv29p COPII formation
   YHR123W_COP_coated [endoplasmic reticulum] -> YHR123W_COP_coated [cytoplasm]

5438. YHR123W_COPII_common_ERGLA_Ypt1p_Uso1p_bug1p_Bet3p_Bet5p_Trs20p_Trs23p_Trs31p_Trs33p COPII fusion
   H2O [cytoplasm] + GTP [cytoplasm] + YHR123W_COP_coated [cytoplasm] -> H+ [cytoplasm] + phosphate [cytoplasm] + GDP [cytoplasm] + YHR123W [Golgi]

5439. YHR123W mature transportFromGolgiToOthercompartment
   YHR123W_mature [Golgi] -> YHR123W_folding [Golgi membrane]

5440. r_2520_complex_formation
   YHR123W_folding [Golgi membrane] -> r_2520_complex [cytoplasm]

5441. r_2521_complex_formation
   YHR123W_folding [Golgi membrane] -> r_2521_complex [cytoplasm]

5442. r_2522_complex_formation
   YHR123W_folding [Golgi membrane] -> r_2522_complex [cytoplasm]

5443. r_2523_complex_formation
   YHR123W_folding [Golgi membrane] -> r_2523_complex [cytoplasm]

5444. r_2524_complex_formation
   YHR123W_folding [Golgi membrane] -> r_2524_complex [cytoplasm]

5445. r_2525_complex_formation
   YHR123W_folding [Golgi membrane] -> r_2525_complex [cytoplasm]

5446. r_2526_complex_formation
   YHR123W_folding [Golgi membrane] -> r_2526_complex [cytoplasm]

5447. r_2527_complex_formation
   YHR123W_folding [Golgi membrane] -> r_2527_complex [cytoplasm]

5448. r_2528_1_complex_formation
   YHR123W_folding [Golgi membrane] -> r_2528_1_complex [cytoplasm]

5449. r_2529_1_complex_formation
   YHR123W_folding [Golgi membrane] -> r_2529_1_complex [cytoplasm]

5450. r_2530_1_complex_formation
   YHR123W_folding [Golgi membrane] -> r_2530_1_complex [cytoplasm]

5451. r_2531_1_complex_formation
   YHR123W_folding [Golgi membrane] -> r_2531_1_complex [cytoplasm]

5452. r_2532_1_complex_formation
   YHR123W_folding [Golgi membrane] -> r_2532_1_complex [cytoplasm]

5453. r_2533_1_complex_formation
   YHR123W_folding [Golgi membrane] -> r_2533_1_complex [cytoplasm]

5454. r_2534_1_complex_formation
   YHR123W_folding [Golgi membrane] -> r_2534_1_complex [cytoplasm]

5455. r_2535_1_complex_formation
   YHR123W_folding [Golgi membrane] -> r_2535_1_complex [cytoplasm]

5456. Importing YHR162W into m
   YHR162W_peptide [cytoplasm] -> YHR162W_peptide [mitochondrion]

5457. export YHR162W subunit from m
   YHR162W_subunit [mitochondrion] -> YHR162W_subunit [cytoplasm]

5458. YHR190W_Post_translation_PSTA_sec_BIP_NEFS_complex
   11 H2O [cytoplasm] + 11 ATP [cytoplasm] + YHR190W_translocate_3 [cytoplasm] -> 11 H+ [cytoplasm] + 11 phosphate [cytoplasm] + 11 ADP [cytoplasm] + YHR190W [endoplasmic reticulum]

5459. YHR190W_ERADM_sec_Sbh1p_Sss1p_Ssh1p_Cdc48p_Ubx2p_Ufd1p_Npl4p_complex
   8 Ubiquitin_for_Transfer [cytoplasm] + YHR190W_misf_G5 [endoplasmic reticulum] -> 8 Ubiquitin [cytoplasm] + YHR190W_misf_G6 [cytoplasm]

5460. YHR190W_COPII_common_ERGLA_Sec12p_Sar1p_Sec23p_Sec24p_Erv29p COPII formation
   YHR190W_COP_coated [endoplasmic reticulum] -> YHR190W_COP_coated [cytoplasm]

5461. YHR190W_COPII_common_ERGLA_Ypt1p_Uso1p_bug1p_Bet3p_Bet5p_Trs20p_Trs23p_Trs31p_Trs33p COPII fusion
   H2O [cytoplasm] + GTP [cytoplasm] + YHR190W_COP_coated [cytoplasm] -> H+ [cytoplasm] + phosphate [cytoplasm] + GDP [cytoplasm] + YHR190W [Golgi]

5462. YHR190W mature GLER COPI formation Arf1p Gea1p Gea2p Rer1p Erd2p Cop1p Sec26p Sec27p Sec21p Ret2p Sec28p Ret3p
   2 H2O [cytoplasm] + 2 GTP [cytoplasm] + YHR190W_mature [Golgi] -> 2 H+ [cytoplasm] + 2 phosphate [cytoplasm] + 2 GDP [cytoplasm] + YHR190W_mature_COPI_G1 [cytoplasm]

5463. YHR190W mature GLER COPI uncoating and fission Rer1p Ret2p Cop1p Sec27p Sec21p Bet1p
   YHR190W_mature_COPI_G1 [cytoplasm] -> YHR190W_mature [endoplasmic reticulum]

5464. YHR190W_mature_GLER3_final demand
   YHR190W_mature [endoplasmic reticulum] -> YHR190W_folding [endoplasmic reticulum membrane]

5465. r_1012_complex_formation
   YHR190W_folding [endoplasmic reticulum membrane] -> r_1012_complex [cytoplasm]

5466. Importing YHR208W into m
   YHR208W_peptide [cytoplasm] -> YHR208W_peptide [mitochondrion]

5467. export YHR208W subunit from m
   YHR208W_subunit [mitochondrion] -> YHR208W_subunit [cytoplasm]

5468. YHR215W Signal peptidase
   H2O [cytoplasm] + YHR215W_translocate_3 [cytoplasm] -> YHR215W [endoplasmic reticulum] + YHR215W_sp [endoplasmic reticulum]

5469. YHR215W_export sp to cytosol
   YHR215W_sp [endoplasmic reticulum] -> YHR215W_sp [cytoplasm]

5470. YHR215W_M9_Survaliancecplx formation of misfoled protein_Yos9p_Hrd1p_Hrd3p
   8 Ubiquitin_for_Transfer [cytoplasm] + YHR215W_M9_misf_G5 [endoplasmic reticulum] -> 8 Ubiquitin [cytoplasm] + YHR215W_M9_misf_G6 [cytoplasm]

5471. YHR215W M9 ERAD sec Dsk2p Rad23p Png1p Uba1p complex
   YHR215W_M9_misf_G6 [cytoplasm] -> 20 N-acetyl-alpha-D-glucosamine 1-phosphate [cytoplasm] + 70 D-mannose [endoplasmic reticulum] + YHR215W_misfolding [cytoplasm]

5472. YHR215W_M8_COPII_common_ERGLA_Sec12p_Sar1p_Sec23p_Sec24p_Erv29p COPII formation
   YHR215W_M8_COP_coated [endoplasmic reticulum] -> YHR215W_M8_COP_coated [cytoplasm]

5473. YHR215W_M8_COPII_common_ERGLA_Ypt1p_Uso1p_bug1p_Bet3p_Bet5p_Trs20p_Trs23p_Trs31p_Trs33p COPII fusion
   H2O [cytoplasm] + GTP [cytoplasm] + YHR215W_M8_COP_coated [cytoplasm] -> H+ [cytoplasm] + phosphate [cytoplasm] + GDP [cytoplasm] + YHR215W_M8 [Golgi]

5474. YHR215W M8 GNG G4 mature LDSV Arf1p Sec3p Sec5p Sec6p Sec8p Sec10p Sec15p Exo70p Exo84p Sec4p Chc1p Clc1p
   H2O [cytoplasm] + GTP [cytoplasm] + YHR215W_M8_GNG_G4_mature [Golgi] -> H+ [cytoplasm] + phosphate [cytoplasm] + GDP [cytoplasm] + YHR215W_folding [cell envelope]

5475. r_0116_4_complex_formation
   YHR215W_folding [cell envelope] -> r_0116_4_complex [cytoplasm]

5476. Importing YIL006W into m
   YIL006W_peptide [cytoplasm] -> YIL006W_peptide [mitochondrion]

5477. export YIL006W subunit from m
   YIL006W_subunit [mitochondrion] -> YIL006W_subunit [cytoplasm]

5478. YIL009W_Post_translation_PSTA_sec_BIP_NEFS_complex
   17 H2O [cytoplasm] + 17 ATP [cytoplasm] + YIL009W_translocate_3 [cytoplasm] -> 17 H+ [cytoplasm] + 17 phosphate [cytoplasm] + 17 ADP [cytoplasm] + YIL009W [endoplasmic reticulum]

5479. YIL009W_Survaliancecplx formation of misfoled protein_Yos9p_Hrd1p_Hrd3p
   8 Ubiquitin_for_Transfer [cytoplasm] + YIL009W_misf_G5 [endoplasmic reticulum] -> 8 Ubiquitin [cytoplasm] + YIL009W_misf_G6 [cytoplasm]

5480. YIL009W_COPII_common_ERGLA_Sec12p_Sar1p_Sec23p_Sec24p_Erv29p COPII formation
   YIL009W_COP_coated [endoplasmic reticulum] -> YIL009W_COP_coated [cytoplasm]

5481. YIL009W_COPII_common_ERGLA_Ypt1p_Uso1p_bug1p_Bet3p_Bet5p_Trs20p_Trs23p_Trs31p_Trs33p COPII fusion
   H2O [cytoplasm] + GTP [cytoplasm] + YIL009W_COP_coated [cytoplasm] -> H+ [cytoplasm] + phosphate [cytoplasm] + GDP [cytoplasm] + YIL009W [Golgi]

5482. YIL009W mature LDSV Arf1p Sec3p Sec5p Sec6p Sec8p Sec10p Sec15p Exo70p Exo84p Sec4p Chc1p Clc1p
   H2O [cytoplasm] + GTP [cytoplasm] + YIL009W_mature [Golgi] -> H+ [cytoplasm] + phosphate [cytoplasm] + GDP [cytoplasm] + YIL009W_folding [cell envelope]

5483. r_2209_fwd_complex_formation
   YIL009W_folding [cell envelope] -> r_2209_fwd_complex [cytoplasm]

5484. r_2209_rvs_complex_formation
   YIL009W_folding [cell envelope] -> r_2209_rvs_complex [cytoplasm]

5485. r_2210_fwd_complex_formation
   YIL009W_folding [cell envelope] -> r_2210_fwd_complex [cytoplasm]

5486. r_2210_rvs_complex_formation
   YIL009W_folding [cell envelope] -> r_2210_rvs_complex [cytoplasm]

5487. r_2211_fwd_complex_formation
   YIL009W_folding [cell envelope] -> r_2211_fwd_complex [cytoplasm]

5488. r_2211_rvs_complex_formation
   YIL009W_folding [cell envelope] -> r_2211_rvs_complex [cytoplasm]

5489. r_2212_fwd_complex_formation
   YIL009W_folding [cell envelope] -> r_2212_fwd_complex [cytoplasm]

5490. r_2212_rvs_complex_formation
   YIL009W_folding [cell envelope] -> r_2212_rvs_complex [cytoplasm]

5491. YIL010W_Post_translation_PSTA_sec_BIP_NEFS_complex
   5 H2O [cytoplasm] + 5 ATP [cytoplasm] + YIL010W_translocate_3 [cytoplasm] -> 5 H+ [cytoplasm] + 5 phosphate [cytoplasm] + 5 ADP [cytoplasm] + YIL010W [endoplasmic reticulum]

5492. YIL010W_DSB_Survaliancecplx formation of misfoled protein_Yos9p_Hrd1p_Hrd3p
   8 Ubiquitin_for_Transfer [cytoplasm] + YIL010W_DSB_misf_G5 [endoplasmic reticulum] -> 8 Ubiquitin [cytoplasm] + YIL010W_DSB_misf_G6 [cytoplasm]

5493. YIL010W_DSB_COPII_common_ERGLA_Sec12p_Sar1p_Sec23p_Sec24p_Erv29p COPII formation
   YIL010W_DSB_COP_coated [endoplasmic reticulum] -> YIL010W_DSB_COP_coated [cytoplasm]

5494. YIL010W_DSB_COPII_common_ERGLA_Ypt1p_Uso1p_bug1p_Bet3p_Bet5p_Trs20p_Trs23p_Trs31p_Trs33p COPII fusion
   H2O [cytoplasm] + GTP [cytoplasm] + YIL010W_DSB_COP_coated [cytoplasm] -> H+ [cytoplasm] + phosphate [cytoplasm] + GDP [cytoplasm] + YIL010W_DSB [Golgi]

5495. YIL010W DSB mature transportFromGolgiToOthercompartment
   YIL010W_DSB_mature [Golgi] -> YIL010W_folding [nucleus]

5496. r_1037_2_complex_formation
   YLR043C_folding [Golgi membrane] + YIL010W_folding [nucleus] -> r_1037_2_complex [cytoplasm]

5497. YIL013C_Post_translation_PSTA_sec_BIP_NEFS_complex
   35 H2O [cytoplasm] + 35 ATP [cytoplasm] + YIL013C_translocate_3 [cytoplasm] -> 35 H+ [cytoplasm] + 35 phosphate [cytoplasm] + 35 ADP [cytoplasm] + YIL013C [endoplasmic reticulum]

5498. YIL013C_M9_Survaliancecplx formation of misfoled protein_Yos9p_Hrd1p_Hrd3p
   8 Ubiquitin_for_Transfer [cytoplasm] + YIL013C_M9_misf_G5 [endoplasmic reticulum] -> 8 Ubiquitin [cytoplasm] + YIL013C_M9_misf_G6 [cytoplasm]

5499. YIL013C M9 ERAD sec Dsk2p Rad23p Png1p Uba1p complex
   YIL013C_M9_misf_G6 [cytoplasm] -> 8 N-acetyl-alpha-D-glucosamine 1-phosphate [cytoplasm] + 28 D-mannose [endoplasmic reticulum] + YIL013C_misfolding [cytoplasm]

5500. YIL013C_M8_COPII_common_ERGLA_Sec12p_Sar1p_Sec23p_Sec24p_Erv29p COPII formation
   YIL013C_M8_COP_coated [endoplasmic reticulum] -> YIL013C_M8_COP_coated [cytoplasm]

5501. YIL013C_M8_COPII_common_ERGLA_Ypt1p_Uso1p_bug1p_Bet3p_Bet5p_Trs20p_Trs23p_Trs31p_Trs33p COPII fusion
   H2O [cytoplasm] + GTP [cytoplasm] + YIL013C_M8_COP_coated [cytoplasm] -> H+ [cytoplasm] + phosphate [cytoplasm] + GDP [cytoplasm] + YIL013C_M8 [Golgi]

5502. YIL013C M8 GNG G4 mature LDSV Arf1p Sec3p Sec5p Sec6p Sec8p Sec10p Sec15p Exo70p Exo84p Sec4p Chc1p Clc1p
   H2O [cytoplasm] + GTP [cytoplasm] + YIL013C_M8_GNG_G4_mature [Golgi] -> H+ [cytoplasm] + phosphate [cytoplasm] + GDP [cytoplasm] + YIL013C_folding [cell envelope]

5503. r_1146_1_fwd_complex_formation
   YIL013C_folding [cell envelope] -> r_1146_1_fwd_complex [cytoplasm]

5504. r_1146_1_rvs_complex_formation
   YIL013C_folding [cell envelope] -> r_1146_1_rvs_complex [cytoplasm]

5505. r_1147_1_fwd_complex_formation
   YIL013C_folding [cell envelope] -> r_1147_1_fwd_complex [cytoplasm]

5506. r_1147_1_rvs_complex_formation
   YIL013C_folding [cell envelope] -> r_1147_1_rvs_complex [cytoplasm]

5507. r_1148_1_fwd_complex_formation
   YIL013C_folding [cell envelope] -> r_1148_1_fwd_complex [cytoplasm]

5508. r_1148_1_rvs_complex_formation
   YIL013C_folding [cell envelope] -> r_1148_1_rvs_complex [cytoplasm]

5509. r_1161_1_fwd_complex_formation
   YIL013C_folding [cell envelope] -> r_1161_1_fwd_complex [cytoplasm]

5510. r_1161_1_rvs_complex_formation
   YIL013C_folding [cell envelope] -> r_1161_1_rvs_complex [cytoplasm]

5511. r_1162_1_fwd_complex_formation
   YIL013C_folding [cell envelope] -> r_1162_1_fwd_complex [cytoplasm]

5512. r_1162_1_rvs_complex_formation
   YIL013C_folding [cell envelope] -> r_1162_1_rvs_complex [cytoplasm]

5513. r_1225_1_fwd_complex_formation
   YIL013C_folding [cell envelope] -> r_1225_1_fwd_complex [cytoplasm]

5514. r_1225_1_rvs_complex_formation
   YIL013C_folding [cell envelope] -> r_1225_1_rvs_complex [cytoplasm]

5515. r_1278_1_fwd_complex_formation
   YIL013C_folding [cell envelope] -> r_1278_1_fwd_complex [cytoplasm]

5516. r_1278_1_rvs_complex_formation
   YIL013C_folding [cell envelope] -> r_1278_1_rvs_complex [cytoplasm]

5517. r_1760_1_fwd_complex_formation
   YIL013C_folding [cell envelope] -> r_1760_1_fwd_complex [cytoplasm]

5518. r_1760_1_rvs_complex_formation
   YIL013C_folding [cell envelope] -> r_1760_1_rvs_complex [cytoplasm]

5519. r_2107_1_fwd_complex_formation
   YIL013C_folding [cell envelope] -> r_2107_1_fwd_complex [cytoplasm]

5520. r_2107_1_rvs_complex_formation
   YIL013C_folding [cell envelope] -> r_2107_1_rvs_complex [cytoplasm]

5521. YIL023C Signal peptidase
   H2O [cytoplasm] + YIL023C_translocate_3 [cytoplasm] -> YIL023C [endoplasmic reticulum] + YIL023C_sp [endoplasmic reticulum]

5522. YIL023C_export sp to cytosol
   YIL023C_sp [endoplasmic reticulum] -> YIL023C_sp [cytoplasm]

5523. YIL023C M9 ERADM sec Sbh1p Sss1p Ssh1p Cdc48p Ubx2p Ufd1p Npl4p complex
   8 Ubiquitin_for_Transfer [cytoplasm] + YIL023C_M9_misf_G5 [endoplasmic reticulum] -> 8 Ubiquitin [cytoplasm] + YIL023C_M9_misf_G6 [cytoplasm]

5524. YIL023C M9 ERAD sec Dsk2p Rad23p Png1p Uba1p complex
   YIL023C_M9_misf_G6 [cytoplasm] -> 6 N-acetyl-alpha-D-glucosamine 1-phosphate [cytoplasm] + 21 D-mannose [endoplasmic reticulum] + YIL023C_misfolding [cytoplasm]

5525. YIL023C_M8_COPII_common_ERGLA_Sec12p_Sar1p_Sec23p_Sec24p_Erv29p COPII formation
   YIL023C_M8_COP_coated [endoplasmic reticulum] -> YIL023C_M8_COP_coated [cytoplasm]

5526. YIL023C_M8_COPII_common_ERGLA_Ypt1p_Uso1p_bug1p_Bet3p_Bet5p_Trs20p_Trs23p_Trs31p_Trs33p COPII fusion
   H2O [cytoplasm] + GTP [cytoplasm] + YIL023C_M8_COP_coated [cytoplasm] -> H+ [cytoplasm] + phosphate [cytoplasm] + GDP [cytoplasm] + YIL023C_M8 [Golgi]

5527. YIL023C M8 GNG G4 mature GLER COPI formation Arf1p Gea1p Gea2p Rer1p Erd2p Cop1p Sec26p Sec27p Sec21p Ret2p Sec28p Ret3p
   2 H2O [cytoplasm] + 2 GTP [cytoplasm] + YIL023C_M8_GNG_G4_mature [Golgi] -> 2 H+ [cytoplasm] + 2 phosphate [cytoplasm] + 2 GDP [cytoplasm] + YIL023C_M8_GNG_G4_mature_COPI_G1 [cytoplasm]

5528. YIL023C M8 GNG G4 mature GLER COPI uncoating and fission Rer1p Ret2p Cop1p Sec27p Sec21p Bet1p
   YIL023C_M8_GNG_G4_mature_COPI_G1 [cytoplasm] -> YIL023C_mature [endoplasmic reticulum]

5529. YIL023C_M8_GNG_G4_mature_GLER3_final demand
   YIL023C_mature [endoplasmic reticulum] -> YIL023C_folding [endoplasmic reticulum membrane]

5530. r_4194_fwd_complex_formation
   YIL023C_folding [endoplasmic reticulum membrane] -> r_4194_fwd_complex [cytoplasm]

5531. r_4194_rvs_complex_formation
   YIL023C_folding [endoplasmic reticulum membrane] -> r_4194_rvs_complex [cytoplasm]

5532. YIL043C Signal peptidase
   H2O [cytoplasm] + YIL043C_translocate_3 [cytoplasm] -> YIL043C [endoplasmic reticulum] + YIL043C_sp [endoplasmic reticulum]

5533. YIL043C_export sp to cytosol
   YIL043C_sp [endoplasmic reticulum] -> YIL043C_sp [cytoplasm]

5534. YIL043C_ERADM_sec_Sbh1p_Sss1p_Ssh1p_Cdc48p_Ubx2p_Ufd1p_Npl4p_complex
   8 Ubiquitin_for_Transfer [cytoplasm] + YIL043C_misf_G5 [endoplasmic reticulum] -> 8 Ubiquitin [cytoplasm] + YIL043C_misf_G6 [cytoplasm]

5535. YIL043C_COPII_common_ERGLA_Sec12p_Sar1p_Sec23p_Sec24p_Erv29p COPII formation
   YIL043C_COP_coated [endoplasmic reticulum] -> YIL043C_COP_coated [cytoplasm]

5536. YIL043C_COPII_common_ERGLA_Ypt1p_Uso1p_bug1p_Bet3p_Bet5p_Trs20p_Trs23p_Trs31p_Trs33p COPII fusion
   H2O [cytoplasm] + GTP [cytoplasm] + YIL043C_COP_coated [cytoplasm] -> H+ [cytoplasm] + phosphate [cytoplasm] + GDP [cytoplasm] + YIL043C [Golgi]

5537. YIL043C mature GLER COPI formation Arf1p Gea1p Gea2p Rer1p Erd2p Cop1p Sec26p Sec27p Sec21p Ret2p Sec28p Ret3p
   2 H2O [cytoplasm] + 2 GTP [cytoplasm] + YIL043C_mature [Golgi] -> 2 H+ [cytoplasm] + 2 phosphate [cytoplasm] + 2 GDP [cytoplasm] + YIL043C_mature_COPI_G1 [cytoplasm]

5538. YIL043C mature GLER COPI uncoating and fission Rer1p Ret2p Cop1p Sec27p Sec21p Bet1p
   YIL043C_mature_COPI_G1 [cytoplasm] -> YIL043C_mature [endoplasmic reticulum]

5539. YIL043C_mature_GLER3_final demand
   YIL043C_mature [endoplasmic reticulum] -> YIL043C_folding [endoplasmic reticulum membrane]

5540. r_4196_1_fwd_complex_formation
   YIL043C_folding [endoplasmic reticulum membrane] -> r_4196_1_fwd_complex [cytoplasm]

5541. r_4196_1_rvs_complex_formation
   YIL043C_folding [endoplasmic reticulum membrane] -> r_4196_1_rvs_complex [cytoplasm]

5542. r_4197_1_fwd_complex_formation
   YIL043C_folding [endoplasmic reticulum membrane] -> r_4197_1_fwd_complex [cytoplasm]

5543. r_4197_1_rvs_complex_formation
   YIL043C_folding [endoplasmic reticulum membrane] -> r_4197_1_rvs_complex [cytoplasm]

5544. YIL048W_Post_translation_PSTA_sec_BIP_NEFS_complex
   29 H2O [cytoplasm] + 29 ATP [cytoplasm] + YIL048W_translocate_3 [cytoplasm] -> 29 H+ [cytoplasm] + 29 phosphate [cytoplasm] + 29 ADP [cytoplasm] + YIL048W [endoplasmic reticulum]

5545. YIL048W_ERADM_sec_Sbh1p_Sss1p_Ssh1p_Cdc48p_Ubx2p_Ufd1p_Npl4p_complex
   8 Ubiquitin_for_Transfer [cytoplasm] + YIL048W_misf_G5 [endoplasmic reticulum] -> 8 Ubiquitin [cytoplasm] + YIL048W_misf_G6 [cytoplasm]

5546. YIL048W_COPII_common_ERGLA_Sec12p_Sar1p_Sec23p_Sec24p_Erv29p COPII formation
   YIL048W_COP_coated [endoplasmic reticulum] -> YIL048W_COP_coated [cytoplasm]

5547. YIL048W_COPII_common_ERGLA_Ypt1p_Uso1p_bug1p_Bet3p_Bet5p_Trs20p_Trs23p_Trs31p_Trs33p COPII fusion
   H2O [cytoplasm] + GTP [cytoplasm] + YIL048W_COP_coated [cytoplasm] -> H+ [cytoplasm] + phosphate [cytoplasm] + GDP [cytoplasm] + YIL048W [Golgi]